Pyrimidine catabolism in Mycobacterium abscessus M93
Subsystem of AGORA2 Mycobacterium abscessus M93, a genome-scale metabolic model of Mycobacterium abscessus M93, version 2.01. It holds 7 reactions and 6 genes.
Reactions are grouped by the subsystem they have in other AGORA2 strains.

1. Cytidine Deaminase (CYTD), EC 3.5.4.5
   Cytidine + H2O + H+ → Ammonium + Uridine  (cytoplasm)
   Genes: OUW_RS18145
   Rhea 16072; KEGG R01878; MetaNetX MNXR97039

2. Deoxycytidine Deaminase (DCYTD), EC 3.5.4.5
   Deoxycytidine + H2O + H+ → Deoxyuridine + Ammonium  (cytoplasm)
   Genes: OUW_RS18145
   Rhea 13436; KEGG R02485; MetaNetX MNXR97207

3. Dihydropyrimidinase (5, 6-Dihydrouracil) (DHPM1), EC 3.5.2.2
   5,6-dihydrouracil + H2O → N-carbamoyl-beta-alaninate + H+  (cytoplasm)
   Genes: OUW_RS13235
   Rhea 16124; KEGG R02269; MetaNetX MNXR97432

4. Dihydropyrimidinase (Dihydrothymine) (DHPM2), EC 3.5.2.2
   5,6-dihydrothymine + H2O → 3-Ureidoisobutyrate + H+  (cytoplasm)
   Genes: OUW_RS13235
   MetaNetX MNXR97433

5. DUTP Diphosphatase (DUTPDP), EC 3.6.1.-, 3.6.1.23, 3.6.1.9
   dUTP + H2O → dUMP + H+ + Diphosphate  (cytoplasm)
   Genes: OUW_RS14655
   Rhea 10251; KEGG R02100; MetaNetX MNXR97822

6. Thymidine Phosphorylase (TMDPP), EC 2.4.2.2, 2.4.2.4
   phosphate + Thymidine ⇌ 2-Deoxy-D-ribose 1-phosphate + Thymine  (cytoplasm)
   Genes: OUW_RS18140
   KEGG R01570; MetaNetX MNXR104887

7. P1,P4-Bis(5-nucleosyl)-tetraphosphate nucleotidohydrolase (UP4GH), EC 3.6.1.17
   H2O + P1,P4-Bis(5-uridyl) tetraphosphate; UppppU ⇌ 2 H+ + UMP + UTP  (cytoplasm)
   Genes: OUW_RS05800 or OUW_RS13980
   MetaNetX MNXR73713